Path2Models BMID000000142583: Thiamine metabolism
Organism: Ruminococcus sp. SR1/5
11 reactions and 9 genes.
The model assigns no subsystems; reactions are grouped by the KEGG pathway of their KEGG reaction, so a group may be only a fragment of its pathway. Arrows are two-way because the pipeline did not curate directions.

- Thiamin triphosphate + ADP <-> ATP + Thiamine diphosphate in the intracellular. ATP:thiamine-diphosphate phosphotransferase (EC 2.7.4.15, 2.7.6.2), encoded by CK1_22640.
- H(+) + AMP + Thiamine diphosphate <-> ATP + Thiamine in the intracellular. ATP:thiamine diphosphotransferase (EC 2.7.6.2), encoded by CK1_22640.
- Thiamin triphosphate + H2O <-> H(+) + Thiamine diphosphate + phosphate in the intracellular. Thiamin-triphosphate phosphohydrolase (EC 3.6.1.28), encoded by CK1_22640.
- L-cysteine zwitterion + [Enzyme]-cysteine <-> L-alanine zwitterion + [Enzyme]-S-sulfanylcysteine in the intracellular. L-cysteine:[ThiI] sulfurtransferase (EC 2.8.1.7), encoded by CK1_33850 or CK1_35070.
- [Enzyme]-S-sulfanylcysteine + C15813 <-> C15814 in the intracellular. R07461, encoded by CK1_35080.
- H(+) + ADP + 4-methyl-5-(2-phosphonatooxyethyl)thiazole(2-) <-> ATP + 5-(2-hydroxyethyl)-4-methylthiazole in the intracellular. ATP:4-methyl-5-(2-hydroxyethyl)-thiazole 2-phosphotransferase (EC 2.7.1.50), encoded by CK1_25290.
- 2-Methyl-4-amino-5-hydroxymethylpyrimidine diphosphate + ADP <-> ATP + 4-amino-2-methyl-5-phosphonatomethylpyrimidine(2-) in the intracellular. ATP:4-amino-2-methyl-5-phosphomethylpyrimidine phosphotransferase (EC 2.7.4.7), encoded by CK1_08250.
- H(+) + ADP + 4-amino-2-methyl-5-phosphonatomethylpyrimidine(2-) <-> ATP + 4-amino-5-hydroxymethyl-2-methylpyrimidine in the intracellular. ATP:4-amino-5-hydroxymethyl-2-methylpyrimidine 5-phosphotransferase (EC 2.7.1.49), encoded by CK1_08250.
- 4-amino-5-hydroxymethyl-2-methylpyrimidine <-> 5-amino-1-(5-phosphonato-D-ribosyl)imidazol-3-ium in the intracellular. R03472, encoded by CK1_24050.
- H(+) + 2-Methyl-4-amino-5-hydroxymethylpyrimidine diphosphate + 4-methyl-5-(2-phosphonatooxyethyl)thiazole(2-) <-> diphosphate(3-) + thiamine(1+) monophosphate(2-) in the intracellular. 2-methyl-4-amino-5-hydroxymethylpyrimidine-diphosphate:4-methyl-5-(2-phosphoethyl)-thiazole 2-methyl-4-aminopyridine-5-methenyltransferase (EC 2.5.1.3), encoded by CK1_25280.
- H(+) + pyruvate + D-glyceraldehyde 3-phosphate <-> CO(2) + 1-deoxy-D-xylulose 5-phosphate(2-) in the intracellular. 1-Deoxy-D-xylulose-5-phosphate pyruvate-lyase (carboxylating) (EC 2.2.1.7), encoded by CK1_01960.

Genes: CK1_22640, CK1_35080, CK1_33850, CK1_35070, CK1_24050, CK1_25290, CK1_08250, CK1_25280, CK1_01960